Purine metabolism in an organism or community that the file does not name
Subsystem of SRR9220742.asm1 (Gibbons-Lab/2021_microbiome_course_data), a genome-scale metabolic model of an organism or community that the file does not name. It holds 11 reactions and 8 genes.
The model file names no subsystems; reactions are grouped by the subsystem or pathway that their identifiers have in BiGG, VMH, KEGG or MetaCyc, so a group may be only a fragment of its pathway.

1. DGTP:pyruvate 2-O-phosphotransferase, cytosol (AGPOP), EC 2.7.1.40
   DGDP + H+ + Phosphoenolpyruvate -> DGTP + Pyruvate  (cytosol)
   Genes: k141_23_361
   Rhea 30791, 30792; KEGG R01858; MetaNetX MNXR95613

2. ANTDR
   ATP + Reduced FMN -> DATP + FMN C17H19N4O9P + H2O  (cytosol)
   Genes: k141_21_15

3. AP3S
   ADP + ATP + 4 H+ -> P1,P3-Bis(5-adenosyl) triphosphate + Diphosphate  (cytosol)
   Genes: k141_19_88

4. TPHAP
   H2O + P1,P3-Bis(5-adenosyl) triphosphate -> ADP + AMP + 5 H+  (cytosol)

5. Deoxyguanosine kinase (DGNSK), EC 2.7.1.113, 2.7.1.145, 2.7.1.74
   ATP + Deoxyguanosine -> ADP + DGMP + H+  (cytosol)
   Genes: k141_23_510
   Rhea 19201, 19202; KEGG R01967; MetaNetX MNXR97323

6. GDPDPKE
   ATP + GTP + 6 H+ -> AMP + PppGpp  (cytosol)
   Genes: k141_31_68 or k141_31_98

7. GDTPR
   H2O + PppGpp -> 8 H+ + Phosphate + Guanosine 3',5'-bis(diphosphate)  (cytosol)
   Genes: k141_23_392 or k141_31_98

8. PPGPPDPE
   H2O + PppGpp -> GTP + 7 H+ + Diphosphate  (cytosol)
   Genes: k141_31_68

9. Ribosylpyrimidine nucleosidase (GNNUC), EC 3.2.2.1, 3.2.2.8
   Guanosine + H2O -> Guanine + D-Ribose  (cytosol)
   Genes: k141_23_532
   Rhea 30771, 30772; KEGG R01677; MetaNetX MNXR100392

10. RNTR2_2
   Reduced FMN + GTP -> DGTP + FMN C17H19N4O9P + H2O  (cytosol)
   Genes: k141_21_15

11. DATP:pyruvate O2-phosphotransferase Purine metabolism EC:2.7.1.40 (r0280)
   DADP + H+ + Phosphoenolpyruvate -> DATP + Pyruvate  (cytosol)
   Genes: k141_23_361
   Rhea 30727, 30728; KEGG R01138; MetaNetX MNXR97145